Cardiolipin Biosynthesis CL(i-14:0/a-17:0/a-15:0/i-15:0) (SMP0061509, PW062461)

Organism: Homo sapiens
Category: Disease

Description
Cardiolipin (CL) is an important component of the inner mitochondrial membrane where it constitutes about 20% of the total lipid composition. It is essential for the optimal function of numerous enzymes that are involved in mitochondrial energy metabolism. (Wikipedia) Cardiolipin biosynthesis occurs mainly in the mitochondria, but there also exists an alternative synthesis route for CDP-diacylglycerol that takes place in the endoplasmic reticulum. This second route may supplement this pathway. All membrane-localized enzymes are coloured dark green in the image. First, dihydroxyacetone phosphate (or glycerone phosphate) from glycolysis is used by the cytosolic enzyme glycerol-3-phosphate dehydrogenase [NAD(+)] to synthesize sn-glycerol 3-phosphate. Second, the mitochondrial outer membrane enzyme glycerol-3-phosphate acyltransferase esterifies an acyl-group to the sn-1 position of sn-glycerol 3-phosphate to form 1-acyl-sn-glycerol 3-phosphate (lysophosphatidic acid or LPA). Third, the enzyme 1-acyl-sn-glycerol-3-phosphate acyltransferase converts LPA into phosphatidic acid (PA or 1,2-diacyl-sn-glycerol 3-phosphate) by esterifying an acyl-group to the sn-2 position of the glycerol backbone. PA is then transferred to the inner mitochondrial membrane to continue cardiolipin synthesis. Fourth, magnesium-dependent phosphatidate cytidylyltransferase catalyzes the conversion of PA into CDP-diacylglycerol. Fifth, CDP-diacylglycerol--glycerol-3-phosphate 3-phosphatidyltransferase synthesizes phosphatidylglycerophosphate (PGP). Sixth, phosphatidylglycerophosphatase and protein-tyrosine phosphatase dephosphorylates PGP to form phosphatidylglycerol (PG). Last, cardiolipin synthase catalyzes the synthesis of cardiolipin by transferring a phosphatidyl group from a second CDP-diacylglycerol to PG. It requires a divalent metal cation cofactor. Newly synthesized cardiolipins undergo remodeling, a process carried out by the enzyme tafazzin. A mutated tafazzin gene disrupts this post-synthetic remodeling and causes Barth syndrome (BTHS), an X-linked human disease (PMID: 16973164). BTHS patients seem to lack acyl specificity and consequently, many potential cardiolipin species can exist (PMID: 16226238).

Reactions and transport
1. NADH + Dihydroxyacetone phosphate + Hydrogen Ion => NAD + Glycerol 3-phosphate; catalyst: Glycerol-3-phosphate dehydrogenase [NAD(+)], cytoplasmic (GPD1)
2. Isotetradecanoyl-CoA + Glycerol 3-phosphate => Coenzyme A + LPA(i-14:0/0:0); catalyst: Glycerol-3-phosphate acyltransferase 1, mitochondrial (GPAM)
3. LPA(i-14:0/0:0) + Anteisoheptadecanoyl-CoA => Coenzyme A + PA(i-14:0/a-17:0); catalyst: 1-acyl-sn-glycerol-3-phosphate acyltransferase epsilon (AGPAT5)
4. PA(i-14:0/a-17:0) + Cytidine triphosphate => CDP-DG(i-14:0/a-17:0) + Pyrophosphate; catalyst: Phosphatidate cytidylyltransferase 2 (CDS2); EC 2.7.7.41
5. CDP-DG(i-14:0/a-17:0) + Glycerol 3-phosphate => Cytidine monophosphate + PGP(i-14:0/a-17:0); catalyst: CDP-diacylglycerol--glycerol-3-phosphate 3-phosphatidyltransferase, mitochondrial (PGS1); EC 2.7.8.5
6. Water + PGP(i-14:0/a-17:0) => PG(i-14:0/a-17:0) + Phosphate; catalyst: Phosphatidylglycerophosphatase and protein-tyrosine phosphatase 1 (PTPMT1)
7. PG(i-14:0/a-17:0) + CDP-DG(a-15:0/i-15:0) => Cytidine monophosphate + CL(i-14:0/a-17:0/a-15:0/i-15:0); catalyst: Cardiolipin synthase (CRLS1)

Linked pathways
Glycolysis via Dihydroxyacetone phosphate

Proteins
Phosphatidate cytidylyltransferase 2 (CDS2, O95674); Cardiolipin synthase (CRLS1, Q9UJA2); CDP-diacylglycerol--glycerol-3-phosphate 3-phosphatidyltransferase, mitochondrial (PGS1, Q32NB8); Glycerol-3-phosphate acyltransferase 1, mitochondrial (GPAM, Q9HCL2); Glycerol-3-phosphate dehydrogenase [NAD(+)], cytoplasmic (GPD1, P21695); Phosphatidylglycerophosphatase and protein-tyrosine phosphatase 1 (PTPMT1, Q8WUK0); 1-acyl-sn-glycerol-3-phosphate acyltransferase epsilon (AGPAT5, Q9NUQ2)

Metabolites
Anteisoheptadecanoyl-CoA; CDP-DG(a-15:0/i-15:0); CDP-DG(i-14:0/a-17:0); CL(i-14:0/a-17:0/a-15:0/i-15:0); Coenzyme A; Cytidine monophosphate; Cytidine triphosphate; Dihydroxyacetone phosphate; Glycerol 3-phosphate; Hydrogen Ion; Isotetradecanoyl-CoA; LPA(i-14:0/0:0); NAD; NADH; PA(i-14:0/a-17:0); PG(i-14:0/a-17:0); PGP(i-14:0/a-17:0); Phosphate; Pyrophosphate; Water

References
PMID 16678169, PMID 21173190, PMID 22409430, PMID 18238778, PMID 16460752, PMID 24549054, PMID 7772607, PMID 14702039, PMID 17974005